Model Exported from COBRA Toolbox (pauljensen/tigerpy): Cysteine and methionine metabolism
Organism: an organism or community that the file does not name
13 reactions and 13 genes.
The model file names no subsystems; reactions are grouped by the subsystem or pathway that their identifiers have in BiGG, VMH, KEGG or MetaCyc, so a group may be only a fragment of its pathway.

1. serine O-acetyltransferase (R00586), EC 2.3.1.30
   Acetyl-CoA + L-Serine → CoA + O-Acetyl-L-serine  (cytosol)
   Genes: SMU_157

2. O3-Acetyl-L-serine acetate-lyase (adding hydrogen sulfide) (R00897), EC 2.5.1.47
   O-Acetyl-L-serine + H2S ⇌ Acetate + L-Cysteine  (cytosol)
   Genes: SMU_496

3. O-acetyl-L-homoserine acetate-lyase (adding hydrogen sulfide) (R01287), EC 2.5.1.49
   H2S + O-Acetyl-L-homoserine ⇌ Acetate + Homocysteine  (cytosol)
   Genes: SMU_1173

4. O-Acetyl-L-homoserine succinate-lyase (R03217), EC 2.5.1.48
   L-Cysteine + O-Acetyl-L-homoserine ⇌ H+ + Acetate + Cystathionine  (cytosol)
   Genes: SMU_1675

5. L-cystathionine L-homocysteine-lyase (deaminating; pyruvate-forming) (R01286), EC 4.4.1.13
   H2O + Cystathionine → Ammonium + Pyruvate + Homocysteine  (cytosol)
   Genes: SMU_1674

6. S-Adenosyl-L-methionine:L-homocysteine S-methyltransferase (R00650), EC 2.1.1.10
   S-Adenosyl-L-methionine + Homocysteine → H+ + S-Adenosyl-homocysteine + L-Methionine  (cytosol)
   Genes: SMU_874 or SMU_952

7. S-Adenosyl-L-homocysteine homocysteinylribohydrolase (R00194), EC 3.2.2.9
   H2O + S-Adenosyl-homocysteine → Adenine + S-Ribosylhomocysteine  (cytosol)
   Genes: SMU_1632

8. S-(5-deoxy-D-ribos-5-yl)-L-homocysteine homocysteine-lyase[(4S)-4,5-dihydroxypentan-2,3-dione-forming] (R01291), EC 4.4.1.21
   S-Ribosylhomocysteine → Homocysteine + (S)-4,5-Dihydroxypentane-2,3-dione  (cytosol)
   Genes: SMU_474

9. 5-Methyltetrahydropteroyltri-L-glutamate:L-homocysteine (R04405), EC 2.1.1.14
   Homocysteine + 5-Methyltetrahydropteroyltri-L-glutamate → L-Methionine + Tetrahydropteroyltri-L-glutamate  (cytosol)
   Genes: SMU_873

10. ATP:L-methione S-adenosyltransferase (R00177), EC 2.5.1.6
   H2O + ATP + L-Methionine → PPi + Phosphate + H+ + S-Adenosyl-L-methionine  (cytosol)
   Genes: SMU_1573

11. S-adenosyl-L-methionine:DNA (cytosine-5-)-methyltransferase (R04858), EC 2.1.1.37
   S-Adenosyl-L-methionine + DNA cytosine → H+ + S-Adenosyl-homocysteine + DNA 5-methylcytosine  (cytosol)
   Genes: SMU_Gap11

12. L-cysteine hydrogen-sulfide-lyase (deaminating; pyruvate-forming) (R00782), EC 4.4.1.13
   H2O + L-Cysteine → H+ + Ammonium + Pyruvate + H2S  (cytosol)
   Genes: SMU_1674

13. Acetyl-CoA:L-homoserine O-acetyltransferase (R01776), EC 2.3.1.31
   Acetyl-CoA + L-Homoserine ⇌ CoA + O-Acetyl-L-homoserine  (cytosol)
   Genes: SMU_1466

Genes: SMU_157, SMU_874, SMU_952, SMU_496, SMU_1466, SMU_873, SMU_1173, SMU_1675, SMU_1674, SMU_1573, SMU_474, SMU_1632, SMU_Gap11